Cardiolipin Biosynthesis CL(18:1(9Z)/18:2(9Z,12Z)/18:1(9Z)/22:5(4Z,7Z,10Z,13Z,16Z)) (SMP0079297, PW080313)

Organism: Bos taurus
Category: Metabolic

Summary
Cardiolipin (CL) is an important component of the inner mitochondrial membrane where it constitutes about 20% of the total lipid composition. It is essential for the optimal function of numerous enzymes that are involved in mitochondrial energy metabolism. (Wikipedia) Cardiolipin biosynthesis occurs mainly in the mitochondria, but there also exists an alternative synthesis route for CDP-diacylglycerol that takes place in the endoplasmic reticulum. This second route may supplement this pathway. All membrane-localized enzymes are coloured dark green in the image. First, dihydroxyacetone phosphate (or glycerone phosphate) from glycolysis is used by the cytosolic enzyme glycerol-3-phosphate dehydrogenase [NAD(+)] to synthesize sn-glycerol 3-phosphate. Second, the mitochondrial outer membrane enzyme glycerol-3-phosphate acyltransferase esterifies an acyl-group to the sn-1 position of sn-glycerol 3-phosphate to form 1-acyl-sn-glycerol 3-phosphate (lysophosphatidic acid or LPA). Third, the enzyme 1-acyl-sn-glycerol-3-phosphate acyltransferase converts LPA into phosphatidic acid (PA or 1,2-diacyl-sn-glycerol 3-phosphate) by esterifying an acyl-group to the sn-2 position of the glycerol backbone. PA is then transferred to the inner mitochondrial membrane to continue cardiolipin synthesis. Fourth, magnesium-dependent phosphatidate cytidylyltransferase catalyzes the conversion of PA into CDP-diacylglycerol. Fifth, CDP-diacylglycerol--glycerol-3-phosphate 3-phosphatidyltransferase synthesizes phosphatidylglycerophosphate (PGP). Sixth, phosphatidylglycerophosphatase and protein-tyrosine phosphatase dephosphorylates PGP to form phosphatidylglycerol (PG). Last, cardiolipin synthase catalyzes the synthesis of cardiolipin by transferring a phosphatidyl group from a second CDP-diacylglycerol to PG. It requires a divalent metal cation cofactor.

Steps
1. NADH + Dihydroxyacetone phosphate + Hydrogen Ion => NAD + Glycerol 3-phosphate; enzyme: Glycerol-3-phosphate dehydrogenase [NAD(+)], cytoplasmic (GPD1)
2. Oleoyl-CoA + Glycerol 3-phosphate => Coenzyme A + LPA(18:1(9Z)/0:0); enzyme: Dihydroxyacetone phosphate acyltransferase (GNPAT)
3. Linoleoyl-CoA + LPA(18:1(9Z)/0:0) => Coenzyme A + PA(18:1(9Z)/18:2(9Z,12Z)); enzyme: 1-acyl-sn-glycerol-3-phosphate acyltransferase delta (AGPAT4)
4. Transport: PA(18:1(9Z)/18:2(9Z,12Z)) [Mitochondrial Outer Membrane] => PA(18:1(9Z)/18:2(9Z,12Z)) [Mitochondrial Inner Membrane]
5. Cytidine triphosphate + PA(18:1(9Z)/18:2(9Z,12Z)) => CDP-DG(18:1(9Z)/18:2(9Z,12Z)) + Pyrophosphate; enzyme: Phosphatidate cytidylyltransferase 2 (CDS2); EC 2.7.7.41
6. CDP-DG(18:1(9Z)/18:2(9Z,12Z)) + Glycerol 3-phosphate => Cytidine monophosphate + PGP(18:1(9Z)/18:2(9Z,12Z)); enzyme: CDP-diacylglycerol--glycerol-3-phosphate 3-phosphatidyltransferase, mitochondrial (PGS1); EC 2.7.8.5
7. Water + PGP(18:1(9Z)/18:2(9Z,12Z)) => PG(18:1(9Z)/18:2(9Z,12Z)) + Phosphate; enzyme: Protein tyrosine phosphatase, mitochondrial 1 (PTPMT1)
8. PG(18:1(9Z)/18:2(9Z,12Z)) + CDP-DG(18:1(9Z)/22:5(4Z,7Z,10Z,13Z,16Z)) => Cytidine monophosphate + CL(18:1(9Z)/18:2(9Z,12Z)/18:1(9Z)/22:5(4Z,7Z,10Z,13Z,16Z)); enzyme: CRLS1 protein (CRLS1)

Linked pathways
Glycolysis via Dihydroxyacetone phosphate

Proteins
Glycerol-3-phosphate dehydrogenase [NAD(+)], cytoplasmic (GPD1, Q5EA88); Phosphatidate cytidylyltransferase 2 (CDS2, A0JNC1); Dihydroxyacetone phosphate acyltransferase (GNPAT, A4IF87); CDP-diacylglycerol--glycerol-3-phosphate 3-phosphatidyltransferase, mitochondrial (PGS1, Q2KJ28); CRLS1 protein (CRLS1, A5PJS7); Protein tyrosine phosphatase, mitochondrial 1 (PTPMT1, Q2NKZ7); 1-acyl-sn-glycerol-3-phosphate acyltransferase delta (AGPAT4, Q5E9R2)

Metabolites
CDP-DG(18:1(9Z)/18:2(9Z,12Z)); CDP-DG(18:1(9Z)/22:5(4Z,7Z,10Z,13Z,16Z)); CL(18:1(9Z)/18:2(9Z,12Z)/18:1(9Z)/22:5(4Z,7Z,10Z,13Z,16Z)); Coenzyme A; Cytidine monophosphate; Cytidine triphosphate; Dihydroxyacetone phosphate; Glycerol 3-phosphate; Hydrogen Ion; LPA(18:1(9Z)/0:0); Linoleoyl-CoA; NAD; NADH; Oleoyl-CoA; PA(18:1(9Z)/18:2(9Z,12Z)); PG(18:1(9Z)/18:2(9Z,12Z)); PGP(18:1(9Z)/18:2(9Z,12Z)); Phosphate; Pyrophosphate; Water